Path2Models BMID000000140974: Steroid biosynthesis
Organism: Nitrosomonas eutropha (strain C91)
3 reactions and 2 genes.
The model assigns no subsystems; reactions are grouped by the KEGG pathway of their KEGG reaction, so a group may be only a fragment of its pathway. Arrows are two-way because the pipeline did not curate directions.

reaction | equation | compartment | EC | gene rule | PMID
farnesyl-diphosphate:farnesyl-diphosphate farnesyltransferase | 2 Farnesyl diphosphate <=> diphosphate(3-) + presqualene diphosphate | intracellular | 2.5.1.-, 2.5.1.103, 2.5.1.21, 2.5.1.96 | Neut_0403 or MetaCyc_GHT6_415_MONOMER | -
presqualene-diphosphate diphosphate-lyase (reducing, squalene-forming) | H(+) + presqualene diphosphate + NADPH <=> diphosphate(3-) + squalene + NADP(+) | intracellular | 1.3.1.-, 1.3.1.96, 2.5.1.21 | Neut_0403 or MetaCyc_GHT6_415_MONOMER | -
squalene,NADPH:oxygen oxidoreductase (2,3-epoxidizing) | H(+) + squalene + dioxygen + NADPH <=> (S)-2,3-epoxysqualene + H2O + NADP(+) | intracellular | 1.14.13.132, 1.14.99.7 | - | -